bile acid 7alpha-dehydroxylation in an organism or community that the file does not name
Subsystem of filtered-Reactions.tbl (DriesClose/Validation-PaRMMoSaHN), a genome-scale metabolic model of an organism or community that the file does not name. It holds 4 reactions and 8 genes.

reaction | equation | compartment | EC | gene rule | PMID
BAI3OXO-OXRED-RXN | NAD + 3-dehydrocholoyl-CoA => H+ + NADH + 3-dehydro-delta4-choloyl-CoA | cytosol | 1.3.1.115 | OCPOBL_01400 or OCPOBL_09800 or OCPOBL_15855 or OCPOBL_18790 or OCPOBL_19855 or OCPOBL_19860 or OCPOBL_25325 | -
3-oxocholoyl-CoA 4-desaturase | NAD + 3-dehydrochenodeoxycholoyl-CoA <=> H+ + NADH + 7alpha-hydroxy-3-oxochol-4-en-24-oyl-CoA | cytosol | 1.3.1.115 | OCPOBL_01400 or OCPOBL_09800 or OCPOBL_15855 or OCPOBL_18790 or OCPOBL_19855 or OCPOBL_19860 or OCPOBL_25325 | -
rxn43871_c0 | H+ + NADH + 12-alpha-hydroxy-3 oxochol-4-enoate => NAD + (5beta,12alpha)-12-hydroxy-3-oxocholan-24-oate | cytosol | 1.3.1.114 | OCPOBL_08115 | -
3-dehydro-bile acid Δ4,6-reductase | H+ + NADH + 3-oxochol-4-en-24-oate-c0 => NAD + 3-Oxo-5beta-cholanate | cytosol | 1.3.1.114 | OCPOBL_08115 | -

Genes: OCPOBL_01400, OCPOBL_09800, OCPOBL_15855, OCPOBL_18790, OCPOBL_19855, OCPOBL_19860, OCPOBL_25325, OCPOBL_08115